One subsystem of AGORA 1.03 Providencia rustigianii DSM 4541, a genome-scale metabolic model of Providencia rustigianii DSM 4541: 3 reactions and 6 genes.

1. Cytochrome Cbb3 oxidase (Ubiquinol)
   4 H+ [cytosol] + 0.5 O2 [cytosol] + Ubiquinol-8 [cytosol] -> H2O [cytosol] + 4 H+ [extracellular space] + Ubiquinone-8 [cytosol]

2. Cytochrome oxidase, proton pump (Menaquinol)
   4 H+ [cytosol] + Menaquinol 8 [cytosol] + 0.5 O2 [cytosol] -> H2O [cytosol] + 4 H+ [extracellular space] + Menaquinone 8 [cytosol]
   Genes: PROVRUST_00308 and PROVRUST_00307 and PROVRUST_00306 and PROVRUST_00305

3. Inorganic Diphosphatase, EC 3.6.1.1
   H2O + Diphosphate -> H+ + 2 phosphate  (cytosol)
   Genes: 500637.6.peg.4812 or 500637.6.peg.620

Subsystem: Oxidative phosphorylation